model_acaldus2 (ruirnunes/MicrobialCommunity): Pyrimidine metabolism
Organism: an organism or community that the file does not name
27 reactions and 21 genes.

reaction | equation | compartment | EC | gene rule | PMID
R00287__cytop: UDP-glucose + H2O => UMP + D-Glucose 1-phosphate | H2O + UDP-glucose → D-Glucose 1-phosphate + UMP | cytoplasmic | 3.6.1.9, 3.6.1.8, 3.6.1.45 | Atc_2819 | -
R00158__cytop: ATP + UMP => ADP + UDP | ATP + UMP → UDP + ADP | cytoplasmic | 2.7.4.4, 2.7.4.22, 2.7.4.14 | Atc_0843 | -
R00156__cytop: ATP + UDP => ADP + UTP | UDP + ATP → ADP + UTP | cytoplasmic | 2.7.4.6 | Atc_1365 | -
R00573__cytop: ATP + UTP + L-Glutamine + H2O => ADP + Orthophosphate + CTP + L-Glutamate | L-Glutamine + UTP + ATP + H2O → CTP + ADP + Orthophosphate + L-Glutamate | cytoplasmic | 6.3.4.2 | Atc_1829 | -
R00568__cytop: CTP + H2O => UTP + Ammonia | CTP + H2O → UTP + Ammonia | cytoplasmic | 1.1.1.42 | Atc_2440 | -
R00662__cytop: UTP + H2O => UMP + Diphosphate | UTP + H2O → Diphosphate + UMP | cytoplasmic | 3.6.1.9, 3.6.1.8 | Atc_2819 | -
R00571__cytop: ATP + UTP + Ammonia => ADP + Orthophosphate + CTP | UTP + Ammonia + ATP → CTP + ADP + Orthophosphate | cytoplasmic | 6.3.4.2 | Atc_1829 | -
R00515__cytop: CTP + H2O => CMP + Diphosphate | CTP + H2O → Diphosphate + CMP | cytoplasmic | 3.6.1.9, 3.6.1.8, 3.6.1.65 | Atc_2819 | -
R00575__cytop: 2 ATP + L-Glutamine + HCO3- + H2O => 2 ADP + Orthophosphate + L-Glutamate + Carbamoyl phosphate | L-Glutamine + 2 ATP + H2O + HCO3- + H+ → 2 ADP + Orthophosphate + L-Glutamate + Carbamoyl phosphate | cytoplasmic | 6.3.5.5 | Atc_0658 or Atc_0656 | -
R01397__cytop: Carbamoyl phosphate + L-Aspartate <=> Orthophosphate + N-Carbamoyl-L-aspartate | L-Aspartate + Carbamoyl phosphate ⇌ N-Carbamoyl-L-aspartate + Orthophosphate | cytoplasmic | 2.1.3.2 | Atc_0266 | -
R01993__cytop: N-Carbamoyl-L-aspartate <=> (S)-Dihydroorotate + H2O | N-Carbamoyl-L-aspartate ⇌ H2O + (S)-Dihydroorotate | cytoplasmic | 3.5.2.3 | Atc_0265 | -
R01868__cytop: (S)-Dihydroorotate + Ubiquinone-8 => Orotate + Ubiquinol-8 | Ubiquinone-8 + (S)-Dihydroorotate → Orotate + Ubiquinol-8 | cytoplasmic | 1.3.5.2 | Atc_0688 | -
R01870__cytop: Orotate + 5-Phospho-alpha-D-ribose 1-diphosphate <=> Orotidine 5'-phosphate + Diphosphate | Orotate + 5-Phospho-alpha-D-ribose 1-diphosphate ⇌ Diphosphate + Orotidine 5'-phosphate | cytoplasmic | 2.4.2.10 | Atc_1399 | -
R00965__cytop: Orotidine 5'-phosphate => UMP + CO2 | Orotidine 5'-phosphate → CO2 + UMP | cytoplasmic | 4.1.1.23 | Atc_1398 | -
R02018__cytop: Thioredoxin + UDP => dUDP + Thioredoxin disulfide + H2O | UDP + Thioredoxin → dUDP + Thioredoxin disulfide + H2O | cytoplasmic | 1.17.4.1 | Atc_m242 or Atc_2530 or Atc_2529 or Atc_2120 | -
R02331__cytop: ATP + dUDP => ADP + dUTP | dUDP + ATP → dUTP + ADP | cytoplasmic | 2.7.4.6 | Atc_1365 | -
R02100__cytop: dUTP + H2O => dUMP + Diphosphate | dUTP + H2O → dUMP + Diphosphate | cytoplasmic | 3.6.1.23 | Atc_2498 | -
R06613__cytop: 5,10-Methylenetetrahydrofolate + dUMP + NADPH + H+ => Tetrahydrofolate + dTMP + NADP+ | 5,10-Methylenetetrahydrofolate + dUMP + NADPH + H+ → dTMP + Tetrahydrofolate + NADP+ | cytoplasmic | 2.1.1.148 | Atc_1778 | -
R02094__cytop: ATP + dTMP => ADP + dTDP | dTMP + ATP → ADP + dTDP | cytoplasmic | 2.7.4.9, 2.7.4.12 | Atc_1021 | -
R02093__cytop: ATP + dTDP => ADP + dTTP | ATP + dTDP → dTTP + ADP | cytoplasmic | 2.7.4.6 | Atc_1365 | -
R11323__cytop: dTTP + H2O => dTMP + Diphosphate | dTTP + H2O → dTMP + Diphosphate | cytoplasmic | 3.6.1.9 | Atc_2819 | -
R02098__cytop: ATP + dUMP => ADP + dUDP | dUMP + ATP → dUDP + ADP | cytoplasmic | 2.7.4.4, 2.7.4.9 | Atc_1021 | -
R00512__cytop: ATP + CMP <=> ADP + CDP | ATP + CMP ⇌ ADP + CDP | cytoplasmic | 2.7.4.25, 2.7.4.14 | Atc_1393 | -
R00570__cytop: ATP + CDP => ADP + CTP | ATP + CDP → CTP + ADP | cytoplasmic | 2.7.4.6 | Atc_1365 | -
R02024__cytop: Thioredoxin + CDP => dCDP + Thioredoxin disulfide + H2O | Thioredoxin + CDP → Thioredoxin disulfide + H2O + dCDP | cytoplasmic | 1.17.4.1 | Atc_m242 or Atc_2530 or Atc_2529 or Atc_2120 | -
R02326__cytop: ATP + dCDP => ADP + dCTP | ATP + dCDP → dCTP + ADP | cytoplasmic | 2.7.4.6 | Atc_1365 | -
R02325__cytop: dCTP + H2O => dUTP + Ammonia | dCTP + H2O → dUTP + Ammonia | cytoplasmic | 3.5.4.13 | Atc_2500 | -

Genes: Atc_0843, Atc_2819, Atc_1365, Atc_1829, Atc_1778, Atc_2498, Atc_2440, Atc_0658, Atc_0656, Atc_0688, Atc_1398, Atc_0265, Atc_1021, Atc_m242, Atc_2530, Atc_2529, Atc_2120, Atc_1399, Atc_2500, Atc_1393, Atc_0266